One subsystem of mbry_add_from_modelseed_222 (xinlia/BuildGEM), a genome-scale metabolic model of Methylocystis bryophila: 7 reactions.
The model file names no subsystems; reactions are grouped by the subsystem or pathway that their identifiers have in BiGG, VMH, KEGG or MetaCyc, so a group may be only a fragment of its pathway.

- Perillaldehyde + H2O + NAD -> Perillic acid + NADH + 2 H+ in the cytosol. Aldehyde:NAD+ oxidoreductase (EC 1.2.1.3), no gene assigned.
- trans-2-Methyl-5-isopropylhexa-2,5-dienoyl-CoA + H2O -> 3-Hydroxy-2,6-dimethyl-5-methylene-heptanoyl-CoA in the cytosol. trans-2-Methyl-5-isopropylhexa-2,5-dienoyl-CoA hydro-lyase (EC 4.2.1.17), no gene assigned.
- cis-2-Methyl-5-isopropylhexa-2,5-dienoyl-CoA + H2O -> 3-Hydroxy-2,6-dimethyl-5-methylene-heptanoyl-CoA in the cytosol. cis-2-Methyl-5-isopropylhexa-2,5-dienoyl-CoA hydro-lyase (EC 4.2.1.17), no gene assigned.
- (3S,6S)-6-Isopropenyl-3-methyl-2-oxo-oxepanone -> (5S)-6-Hydroxy-5-isopropenyl-2-methylhexanoate in the cytosol. monoterpene epsilon-lactone hydrolase (EC 3.1.1.83), no gene assigned.
- (4S,7R)-4-Isopropenyl-7-methyl-2-oxo-oxepanone + H2O -> (3S)-6-Hydroxy-3-isopropenyl-heptanoate + H+ in the cytosol. 4-isopropenyl-7-methyloxepan-2-one lactonohydrolase (EC 3.1.1.83), no gene assigned.
- (3S,6R)-6-Isopropenyl-3-methyl-2-oxo-oxepanone -> (5R)-6-Hydroxy-5-isopropenyl-2-methylhexanoate in the cytosol. isopropenylmethyloxepan-2-one lactonohydrolase (EC 3.1.1.83), no gene assigned.
- (4R,7R)-4-Isopropenyl-7-methyl-2-oxo-oxepanone -> (3R)-6-Hydroxy-3-isopropenyl-heptanoate in the cytosol. monoterpene epsilon-lactone hydrolase (EC 3.1.1.83), no gene assigned.

Subsystem: Limonene and pinene degradation